One subsystem of BiGGr 2810408_4, a genome-scale metabolic model of Escherichia coli O176:H45 (genome 2810408.4): 12 reactions and 20 genes.
The model file names no subsystems; reactions are grouped by the subsystem or pathway that their identifiers have in BiGG, VMH, KEGG or MetaCyc, so a group may be only a fragment of its pathway.

- ATP(4-) + GTP(4-) + H2O + sulfate => 5'-adenylyl sulfate(2-) + GDP(3-) + phosphate + diphosphate(3-) in the cytosol. Sulfate adenyltransferase (EC 2.7.7.4), encoded by GBDBDDFG_00985 and GBDBDDFG_00986.
- 5'-adenylyl sulfate(2-) + ATP(4-) => ADP(3-) + hydron + 3'-phosphonato-5'-adenylyl sulfate(4-) in the cytosol. adenylyl-sulfate kinase (EC 2.7.1.25), encoded by GBDBDDFG_00987.
- 5 hydron + 3 NADPH(4-) + sulfite => 3 H2O + hydrogen sulfide + 3 NADP(3-) in the cytosol. sulfite reductase (NADPH2) (EC 1.8.1.2), encoded by GBDBDDFG_00971 and GBDBDDFG_00972.
- O-acetyl-L-serine + hydrogen sulfide => acetate + L-cysteine zwitterion + hydron in the cytosol. cysteine synthase (EC 2.5.1.47, 2.5.1.65), encoded by GBDBDDFG_01286 or GBDBDDFG_01293.
- L-cysteine zwitterion + H2O => hydrogen sulfide + ammonium + pyruvate in the cytosol. Cysteine Desulfhydrase (EC 4.4.1.1, 4.4.1.28, 4.4.1.8), encoded by GBDBDDFG_00688 or GBDBDDFG_04413.
- 2-oxoglutarate(2-) + L-cysteine zwitterion => L-glutamate(1-) + 3-mercaptopyruvate in the cytosol. cysteine transaminase irreversible (EC 2.6.1.1, 2.6.1.3), encoded by GBDBDDFG_02785.
- hydrogen cyanide + 3-mercaptopyruvate => hydron + pyruvate + thiocyanate in the cytosol. 3-mercaptopyruvate sulfurtransferase (EC 2.8.1.2), encoded by GBDBDDFG_01187.
- 3-sulfinato-L-alaninate(2-) + 2 hydron => L-alanine + sulfur dioxide in the cytosol. L-cysteine sulfinic acid desulfurase (EC 4.1.1.12, 4.4.1.1), encoded by GBDBDDFG_00926 or GBDBDDFG_02086.
- acetyl-CoA(4-) + L-serine <=> O-acetyl-L-serine + coenzyme A(4-) in the cytosol. serine O-acetyltransferase (EC 2.3.1.30), encoded by GBDBDDFG_00095.
- H2O + adenosine 3',5'-bismonophosphate(4-) => adenosine 5'-monophosphate(2-) + phosphate in the cytosol. 3',5'-bisphosphate nucleotidase (EC 3.1.3.7, 3.1.3.97), encoded by GBDBDDFG_03894.
- L-cysteinylglycine zwitterion + H2O => L-cysteine zwitterion + glycine in the cytosol. alanyl aminopeptidase (cys-gly) (EC 3.4.11.1, 3.4.11.2, 3.4.11.23), encoded by GBDBDDFG_02781 or GBDBDDFG_03856 or GBDBDDFG_01185 or GBDBDDFG_03528.
- D-cysteine zwitterion + H2O => hydrogen sulfide + ammonium + pyruvate in the cytosol. D-cysteine desulfhydrase (EC 4.4.1.15), encoded by GBDBDDFG_01850.

Genes: GBDBDDFG_00688, GBDBDDFG_04413, GBDBDDFG_00985, GBDBDDFG_00986, GBDBDDFG_00095, GBDBDDFG_01286, GBDBDDFG_01293, GBDBDDFG_03894, GBDBDDFG_00971, GBDBDDFG_00972, GBDBDDFG_00987, GBDBDDFG_01187, GBDBDDFG_02781, GBDBDDFG_03856, GBDBDDFG_01185, GBDBDDFG_03528, GBDBDDFG_00926, GBDBDDFG_02086, GBDBDDFG_01850, GBDBDDFG_02785

Subsystem: Cysteine Metabolism